Murein Recycling in an organism or community that the file does not name
Subsystem of SRR9222354.asm1 (Gibbons-Lab/2021_microbiome_course_data), a genome-scale metabolic model of an organism or community that the file does not name. It holds 26 reactions and 22 genes.
The model file names no subsystems; reactions are grouped by the subsystem or pathway that their identifiers have in BiGG, VMH, KEGG or MetaCyc, so a group may be only a fragment of its pathway.

1. D-alanine-D-alanine dipeptidase, EC 3.4.13.22
   D-Alanyl-D-alanine + H2O -> 2 D-Alanine  (cytosol)
   Genes: k79_67_36 or k79_93_82

2. L-alanyl-gamma-L-glutamate peptidase, EC 3.4.13.18
   L-alanine-L-glutamate + H2O -> L-Alanine + L-Glutamate  (cytosol)
   Genes: k79_30_51 or k79_83_46

3. Murein D,D-endopeptidase (murein5px4p) (periplasm)
   H2O + Two disacharide linked murein units, pentapeptide crosslinked tetrapeptide (A2pm->D-ala) (middle of chain) -> Two linked disacharide pentapeptide and tetrapeptide murein units (uncrosslinked, middle of chain)  (periplasm)
   Genes: k79_112_38 or k79_67_47

4. Murein D,D-endopeptidase (murein4px4px4p) (periplasm)
   H2O + Three disacharide linked murein units (tetrapeptide crosslinked tetrapeptide (A2pm->D-ala) & tetrapeptide corsslinked tetrapeptide (A2pm->D-ala)) (middle of chain) -> Three disacharide linked murein units (tetrapeptide crosslinked tetrapeptide (A2pm->D-ala), one uncrosslinked tetrapaptide) (middle of chain)  (periplasm)
   Genes: k79_112_38 or k79_67_47

5. Murein lytic transglycosylase (murein4px4p4p) (periplasm)
   Three disacharide linked murein units (tetrapeptide crosslinked tetrapeptide (A2pm->D-ala), one uncrosslinked tetrapaptide) (middle of chain) -> N-Acetyl-D-glucosamine(anhydrous)N-Acetylmuramyl-tetrapeptide + Two disacharide linked murein units, tetrapeptide corsslinked tetrapeptide (A2pm->D-ala) (middle of chain)  (periplasm)

6. N-Acetyl-D-glucosamine(anhydrous)N-Acetylmuramyl-tetrapeptide amidase (periplasm)
   N-Acetyl-D-glucosamine(anhydrous)N-Acetylmuramyl-tetrapeptide + H2O -> L-alanine-D-glutamate-meso-2,6-diaminoheptanedioate-D-alanine + N-Acetyl-D-glucosamine(anhydrous)N-Acetylmuramic acid  (periplasm)
   Genes: k79_2_4 or k79_65_21 or k79_7_24

7. Tetrapeptide (LalaDgluMdapDala) transport via ABC system (periplasm)
   L-alanine-D-glutamate-meso-2,6-diaminoheptanedioate-D-alanine [periplasm] + ATP [cytosol] + H2O [cytosol] -> L-alanine-D-glutamate-meso-2,6-diaminoheptanedioate-D-alanine [cytosol] + ADP [cytosol] + H+ [cytosol] + Phosphate [cytosol]
   Genes: k79_114_21 or k79_116_61 or (k79_114_21 and k79_116_61 and k79_71_34) or (k79_116_60 and k79_116_62 and k79_91_18) or (k79_116_60 and k79_116_62 and k79_46_21 and k79_91_18)

8. Tetrapeptide L,D-carboxypeptidase
   L-alanine-D-glutamate-meso-2,6-diaminoheptanedioate-D-alanine + H2O -> L-alanine-D-glutamate-meso-2,6-diaminoheptanedioate + D-Alanine  (cytosol)
   Genes: k79_117_64 or k79_39_63

9. UDP-N-acetylmuramate:L-alanyl-gamma-D-glutamyl-meso-diaminopimelate ligase
   L-alanine-D-glutamate-meso-2,6-diaminoheptanedioate + ATP + UDP-N-acetylmuramate -> ADP + H+ + Phosphate + UDP-N-acetylmuramoyl-L-alanyl-D-gamma-glutamyl-meso-2,6-diaminopimelate  (cytosol)
   Genes: k79_73_60

10. UDP-N-acetylmuramate:L-alanyl-gamma-D-glutamyl-meso-diaminopimelate-D-alanine ligase
   L-alanine-D-glutamate-meso-2,6-diaminoheptanedioate-D-alanine + ATP + UDP-N-acetylmuramate -> ADP + H+ + Phosphate + UDP-N-acetylmuramoyl-L-alanyl-D-gamma-glutamyl-meso-2,6-diaminopimelate-D-alanine  (cytosol)
   Genes: k79_73_60

11. UDP-N-acetylmuramoyl-L-alanyl-D-gamma-glutamyl-meso-2,6-diaminopimelate-D-alanine L,D-carboxypeptidase
   H2O + UDP-N-acetylmuramoyl-L-alanyl-D-gamma-glutamyl-meso-2,6-diaminopimelate-D-alanine -> D-Alanine + UDP-N-acetylmuramoyl-L-alanyl-D-gamma-glutamyl-meso-2,6-diaminopimelate  (cytosol)
   Genes: k79_117_64 or k79_39_63

12. GlcNAc-anhMurNAc tetrapeptide transport in via proton symport (periplasm)
   N-Acetyl-D-glucosamine(anhydrous)N-Acetylmuramyl-tetrapeptide [periplasm] + H+ [periplasm] -> N-Acetyl-D-glucosamine(anhydrous)N-Acetylmuramyl-tetrapeptide [cytosol] + H+ [cytosol]

13. N-Acetyl-D-glucosamine(anhydrous)N-Acetylmuramyl-tetrapeptide L,D-carboxypeptidase
   N-Acetyl-D-glucosamine(anhydrous)N-Acetylmuramyl-tetrapeptide + H2O -> D-Alanine + N-Acetyl-D-glucosamine(anhydrous)N-Acetylmuramyl-tripeptide  (cytosol)
   Genes: k79_117_64 or k79_39_63

14. N-Acetyl-D-glucosamine(anhydrous)N-Acetylmuramyl-tripeptide amidase
   N-Acetyl-D-glucosamine(anhydrous)N-Acetylmuramyl-tripeptide + H2O -> L-alanine-D-glutamate-meso-2,6-diaminoheptanedioate + N-Acetyl-D-glucosamine(anhydrous)N-Acetylmuramic acid  (cytosol)

15. N-Acetyl-D-glucosamine(anhydrous)N-Acetylmuramyl beta -1,4-N-acetylglucosaminidase
   N-Acetyl-D-glucosamine(anhydrous)N-Acetylmuramic acid + H2O -> N-Acetyl-D-glucosamine + 1,6-anhydrous-N-Acetylmuramate  (cytosol)

16. N-acetylglucosamine kinase, EC 2.7.1.59
   N-Acetyl-D-glucosamine + ATP -> N-Acetyl-D-glucosamine 6-phosphate + ADP + H+  (cytosol)
   Genes: k79_7_32 or k79_91_24

17. 1,6-anhydrous-N-Acetylmuramate kinase
   1,6-anhydrous-N-Acetylmuramate + ATP + H2O -> N-acetylmuramate 6-phosphate + ADP + H+  (cytosol)

18. N-Acetyl-D-glucosamine(anhydrous)N-Acetylmuramyl-tetrapeptide beta -1,4-N-acetylglucosaminidase
   N-Acetyl-D-glucosamine(anhydrous)N-Acetylmuramyl-tetrapeptide + H2O -> N-Acetyl-D-glucosamine + 1,6-anhydrous-N-Acetylmuramyl-tetrapeptide  (cytosol)

19. Anhydrous-N-Acetylmuramyl-tetrapeptide L,D-carboxypeptidase
   1,6-anhydrous-N-Acetylmuramyl-tetrapeptide + H2O -> D-Alanine + 1,6-anhydrous-N-Acetylmuramyl-tripeptide  (cytosol)
   Genes: k79_117_64 or k79_39_63

20. Anhydrous-N-Acetylmuramyl-tripeptide amidase
   1,6-anhydrous-N-Acetylmuramyl-tripeptide + H2O -> L-alanine-D-glutamate-meso-2,6-diaminoheptanedioate + 1,6-anhydrous-N-Acetylmuramate  (cytosol)

21. Murein D,D-endopeptidase (murein4px4p) (periplasm)
   H2O + Two disacharide linked murein units, tetrapeptide corsslinked tetrapeptide (A2pm->D-ala) (middle of chain) -> Two linked disacharide tetrapeptide murein units (uncrosslinked, middle of chain)  (periplasm)
   Genes: k79_112_38 or k79_67_47

22. Murein lytic transglycosylase (murein4p4p) (periplasm)
   Two linked disacharide tetrapeptide murein units (uncrosslinked, middle of chain) -> 2 N-Acetyl-D-glucosamine(anhydrous)N-Acetylmuramyl-tetrapeptide  (periplasm)

23. Murein L,D-endopeptidase (murein5px3p) (periplasm)
   H2O + Two disacharide linked murein units, pentapeptide corsslinked tripeptide (A2pm->A2pm) (middle of chain) -> Two linked disacharide pentapeptide and tripeptide murein units (uncrosslinked, middle of chain)  (periplasm)
   Genes: k79_112_38 or k79_65_28

24. Murein lytic transglycosylase (murein4p3p) (periplasm)
   Two linked disacharide tetrapeptide and tripeptide murein units (uncrosslinked, middle of chain) -> N-Acetyl-D-glucosamine(anhydrous)N-Acetylmuramyl-tripeptide + N-Acetyl-D-glucosamine(anhydrous)N-Acetylmuramyl-tetrapeptide  (periplasm)

25. N-Acetyl-D-glucosamine(anhydrous)N-Acetylmuramyl-tripeptide amidase (periplasm)
   N-Acetyl-D-glucosamine(anhydrous)N-Acetylmuramyl-tripeptide + H2O -> L-alanine-D-glutamate-meso-2,6-diaminoheptanedioate + N-Acetyl-D-glucosamine(anhydrous)N-Acetylmuramic acid  (periplasm)
   Genes: k79_2_4 or k79_65_21 or k79_7_24

26. Tripeptide (LalaDgluMdap) transport via ABC system (periplasm)
   L-alanine-D-glutamate-meso-2,6-diaminoheptanedioate [periplasm] + ATP [cytosol] + H2O [cytosol] -> L-alanine-D-glutamate-meso-2,6-diaminoheptanedioate [cytosol] + ADP [cytosol] + H+ [cytosol] + Phosphate [cytosol]
   Genes: k79_114_21 or k79_116_61 or (k79_114_21 and k79_116_61 and k79_71_34) or (k79_116_60 and k79_116_62 and k79_46_21 and k79_91_18)